EMBL GEMs Rubrobacter xylanophilus DSM 9941: Energy Metabolism
Organism: Rubrobacter xylanophilus DSM 9941
4 reactions and 2 genes.
The model file names no subsystems; reactions are grouped by the subsystem or pathway that their identifiers have in BiGG, VMH, KEGG or MetaCyc, so a group may be only a fragment of its pathway.

1. Quinon:iron(III) oxidoreductase (FERIRDe)
   2 Fe3+ [extracellular space] + Ubiquinol [cytosol] → 2 Fe2+ [extracellular space] + 2 H+ [extracellular space] + Ubiquinone [cytosol]

2. NADH dehydrogenase (NADHDH)
   3 H+ [cytosol] + NADH [cytosol] + Ubiquinone [cytosol] → NAD+ [cytosol] + 2 H+ [extracellular space] + Ubiquinol [cytosol]
   Genes: WP_049761409.1

3. Ferredoxin cytochrome c reductase ( 2 protons) (FRDPPCR2)
   2 H+ [periplasm] + Ferredoxin (oxidized form 4:2) [cytosol] + 2 Perimplasmic cytochromes c type reduced 1 [periplasm] ⇌ 2 H+ [cytosol] + Ferredoxin (reduced form 4:2) [cytosol] + 2 Periplasmic cytochromes c type oxidized 1 [periplasm]
   Genes: WP_011564176.1

4. Outer Membrane Cytochrome Periplasmic Cytochrome redox (electrons in) (OMCPPCI2)
   Outer Membrane Cytochrome c type reduced 1(low potential) [extracellular space] + Periplasmic cytochromes c type oxidized 1 [periplasm] → Outer Membrane Cytochrome c type oxidized (low potential) [extracellular space] + Perimplasmic cytochromes c type reduced 1 [periplasm]